One subsystem of GFM_MEintmetabat2729_SEED_model (celawson87/reverseEcology), a genome-scale metabolic model of an organism or community that the file does not name: 10 reactions and 12 genes.
The model file names no subsystems; reactions are grouped by the subsystem or pathway that their identifiers have in BiGG, VMH, KEGG or MetaCyc, so a group may be only a fragment of its pathway.

- NADP + Isocitrate <-> H+ + Oxalosuccinate + NADPH in the cytosol_0. Isocitrate:NADP+ oxidoreductase (decarboxylating) (EC 1.1.1.42), encoded by kb|g.236111.CDS.9.
- H+ + Oxalosuccinate -> CO2 + 2-Oxoglutarate in the cytosol_0. Oxalosuccinate:NADP+ oxidoreductase (decarboxylating) (EC 1.1.1.42), encoded by kb|g.236111.CDS.9.
- H+ + 2-Oxoglutarate + TPP -> 3-Carboxy-1-hydroxypropyl-ThPP + CO2 in the cytosol_0. 2-Oxoglutarate:Thiamin diphosphate 2-oxidoreductase(decarboxylating (EC 1.2.4.2), encoded by kb|g.236111.CDS.1099.
- Lipoamide + 3-Carboxy-1-hydroxypropyl-ThPP <-> S-Succinyldihydrolipoamide + TPP in the cytosol_0. 3-Carboxy-1-hydroxypropyl-ThPP:lipoamde (EC 1.2.4.2), encoded by kb|g.236111.CDS.1099.
- L-Malate + NAD <-> H+ + Oxaloacetate + NADH in the cytosol_0. (S)-malate:NAD+ oxidoreductase (EC 1.1.1.37), encoded by kb|g.236111.CDS.496 or kb|g.236111.CDS.59.
- Oxaloacetate + H2O + Acetyl-CoA -> Citrate + H+ + CoA in the cytosol_0. Citrate oxaloacetate-lyase ((pro-3S)-CH2COO- -> acetyl-CoA) (EC 2.3.3.1), encoded by kb|g.236111.CDS.1021 or kb|g.236111.CDS.7.
- Citrate <-> cis-Aconitate + H2O in the cytosol_0. citrate hydro-lyase (EC 4.2.1.3), encoded by unknown gene and kb|g.236111.CDS.3.
- Isocitrate <-> cis-Aconitate + H2O in the cytosol_0. isocitrate hydro-lyase (EC 4.2.1.3), encoded by unknown gene and kb|g.236111.CDS.3.
- L-Malate <-> H2O + Fumarate in the cytosol_0. (S)-Malate hydro-lyase (EC 4.2.1.2), encoded by kb|g.236111.CDS.1337.
- Succinate + ATP + CoA <-> Succinyl-CoA + Phosphate + ADP in the cytosol_0. Succinate:CoA ligase (ADP-forming) (EC 6.2.1.4), encoded by (kb|g.236111.CDS.501 or kb|g.236111.CDS.54) and (kb|g.236111.CDS.55 or kb|g.236111.CDS.500).

Subsystem: Citrate cycle (TCA cycle)